One subsystem of NP_bin_50_pep (JianfengLiu1/Biohydrogen_GEMs_iMeta), a genome-scale metabolic model of an organism or community that the file does not name: 3 reactions and 2 genes.
The model file names no subsystems; reactions are grouped by the subsystem or pathway that their identifiers have in BiGG, VMH, KEGG or MetaCyc, so a group may be only a fragment of its pathway.

- DCMP + H2O + H+ => DUMP + Ammonium in the cytosol. DCMP deaminase (EC 3.5.4.12), encoded by NP_bin_50_GM000204.
- DUMP + H+ + 5,10-Methylenetetrahydrofolate + NADPH => DTMP + NADP+ + 5,6,7,8-Tetrahydrofolate in the cytosol. Thymidylate synthase (FAD dependent) (EC 2.1.1.148), encoded by NP_bin_50_GM000547.
- Cytidine + DUTP <=> CMP + DUDP + H+ in the cytosol. DUTP:cytidine 5'-phosphotransferase (EC 2.7.1.48), no gene assigned.

Genes: NP_bin_50_GM000204, NP_bin_50_GM000547

Subsystem: Pyrimidine metabolism